Glycerophospholipid metabolism in an organism or community that the file does not name (part 2 of 2)
Subsystem of iJO1366 (zakandrewking/escher), a genome-scale metabolic model of an organism or community that the file does not name. It holds 248 reactions.
The model file names no subsystems; reactions are grouped by the subsystem or pathway that their identifiers have in BiGG, VMH, KEGG or MetaCyc, so a group may be only a fragment of its pathway.

127. Aldose reductase (acetol) (ALR4x)
   NADH + Acetol cytosol + H+ => (R)-Propane-1,2-diol + NAD+  (cytosol)

128. Glycerophosphodiester phosphodiesterase (Glycerophosphocholine) (GPDDA1), EC 3.1.4.2, 3.1.4.46
   H2O + Sn-Glycero-3-phosphocholine => Choline + Glycerol 3-phosphate + H+  (cytosol)

129. Glycerophosphodiester phosphodiesterase (Glycerophosphocholine) (GPDDA1pp), EC 3.1.4.2, 3.1.4.46
   Sn-Glycero-3-phosphocholine + H2O => Glycerol 3-phosphate + Choline + H+  (periplasm)

130. Glycerophosphodiester phosphodiesterase (Glycerophosphoserine) (GPDDA3), EC 3.1.4.46
   Glycerophosphoserine + H2O => Glycerol 3-phosphate + L-Serine + H+  (cytosol)

131. Glycerophosphodiester phosphodiesterase (Glycerophosphoserine) (GPDDA3pp), EC 3.1.4.46
   H2O + Glycerophosphoserine => Glycerol 3-phosphate + H+ + L-Serine  (periplasm)

132. Glycerophosphodiester phosphodiesterase (Glycerophosphoinositol) (GPDDA5), EC 3.1.4.44
   H2O + Sn-Glycero-3-phospho-1-inositol => Myo-Inositol + Glycerol 3-phosphate + H+  (cytosol)

133. Glycerophosphodiester phosphodiesterase (Glycerophosphoinositol) (GPDDA5pp), EC 3.1.4.44
   Sn-Glycero-3-phospho-1-inositol + H2O => Glycerol 3-phosphate + H+ + Myo-Inositol  (periplasm)

134. Lysophospholipase L2 (2-acylglycerophosphotidate, n-C12:0) (LPLIPAL2A120), EC 3.1.1.5
   H2O + 2-dodecanoyl-sn-glycerol 3-phosphate => Dodecanoate (n-C12:0) + Glycerol 3-phosphate + 2 H+  (cytosol)

135. Lysophospholipase L2 (2-acylglycerophosphotidate, n-C14:0) (LPLIPAL2A140), EC 3.1.1.5
   2-tetradecanoyl-sn-glycerol 3-phosphate + H2O => Glycerol 3-phosphate + Tetradecanoate (n-C14:0) + 2 H+  (cytosol)

136. Lysophospholipase L2 (2-acylglycerophosphotidate, n-C14:1) (LPLIPAL2A141), EC 3.1.1.5
   H2O + 2-tetradec-7-enoyl-sn-glycerol 3-phosphate => Glycerol 3-phosphate + 2 H+ + Tetradecenoate (n-C14:1)  (cytosol)

137. Lysophospholipase L2 (2-acylglycerophosphotidate, n-C16:0) (LPLIPAL2A160), EC 3.1.1.5
   2-hexadecanoyl-sn-glycerol 3-phosphate + H2O => Glycerol 3-phosphate + Hexadecanoate (n-C16:0) + 2 H+  (cytosol)

138. Lysophospholipase L2 (2-acylglycerophosphotidate, n-C16:1) (LPLIPAL2A161)
   2-hexadec-9-enoyl-sn-glycerol 3-phosphate + H2O => Hexadecenoate (n-C16:1) + Glycerol 3-phosphate + 2 H+  (cytosol)

139. Lysophospholipase L2 (2-acylglycerophosphotidate, n-C18:0) (LPLIPAL2A180), EC 3.1.1.5
   2-octadecanoyl-sn-glycerol 3-phosphate + H2O => Glycerol 3-phosphate + 2 H+ + Octadecanoate (n-C18:0)  (cytosol)

140. Lysophospholipase L2 (2-acylglycerophosphotidate, n-C18:1) (LPLIPAL2A181)
   H2O + 2-octadec-11-enoyl-sn-glycerol 3-phosphate => 2 H+ + Octadecenoate (n-C18:1) + Glycerol 3-phosphate  (cytosol)

141. Lysophospholipase L2 (2-acylglycerophosphoethanolamine, n-C12:0) (LPLIPAL2E120)
   2-Acyl-sn-glycero-3-phosphoethanolamine (n-C12:0) + H2O => Dodecanoate (n-C12:0) + H+ + Sn-Glycero-3-phosphoethanolamine  (cytosol)

142. Lysophospholipase L2 (2-acylglycerophosphoethanolamine, n-C14:0) (LPLIPAL2E140)
   H2O + 2-Acyl-sn-glycero-3-phosphoethanolamine (n-C14:0) => Tetradecanoate (n-C14:0) + H+ + Sn-Glycero-3-phosphoethanolamine  (cytosol)

143. Lysophospholipase L2 (2-acylglycerophosphoethanolamine, n-C14:1) (LPLIPAL2E141)
   H2O + 2-Acyl-sn-glycero-3-phosphoethanolamine (n-C14:1) => H+ + Tetradecenoate (n-C14:1) + Sn-Glycero-3-phosphoethanolamine  (cytosol)

144. Lysophospholipase L2 (2-acylglycerophosphoethanolamine, n-C16:0) (LPLIPAL2E160), EC 3.1.1.5
   H2O + 2-Acyl-sn-glycero-3-phosphoethanolamine (n-C16:0) => Hexadecanoate (n-C16:0) + H+ + Sn-Glycero-3-phosphoethanolamine  (cytosol)

145. Lysophospholipase L2 (2-acylglycerophosphoethanolamine, n-C16:1) (LPLIPAL2E161)
   H2O + 2-Acyl-sn-glycero-3-phosphoethanolamine (n-C16:1) => Hexadecenoate (n-C16:1) + Sn-Glycero-3-phosphoethanolamine + H+  (cytosol)

146. Lysophospholipase L2 (2-acylglycerophosphoethanolamine, n-C18:0) (LPLIPAL2E180), EC 3.1.1.5
   2-Acyl-sn-glycero-3-phosphoethanolamine (n-C18:0) + H2O => Octadecanoate (n-C18:0) + H+ + Sn-Glycero-3-phosphoethanolamine  (cytosol)

147. Lysophospholipase L2 (2-acylglycerophosphoethanolamine, n-C18:1) (LPLIPAL2E181)
   2-Acyl-sn-glycero-3-phosphoethanolamine (n-C18:1) + H2O => Octadecenoate (n-C18:1) + H+ + Sn-Glycero-3-phosphoethanolamine  (cytosol)

148. Lysophospholipase L2 (2-acylglycerophosphoglycerol, n-C12:0) (LPLIPAL2G120)
   H2O + 2-Acyl-sn-glycero-3-phosphoglycerol (n-C12:0) => Dodecanoate (n-C12:0) + Glycerophosphoglycerol + H+  (cytosol)

149. Lysophospholipase L2 (2-acylglycerophosphoglycerol, n-C14:0) (LPLIPAL2G140)
   H2O + 2-Acyl-sn-glycero-3-phosphoglycerol (n-C14:0) => Glycerophosphoglycerol + Tetradecanoate (n-C14:0) + H+  (cytosol)

150. Lysophospholipase L2 (2-acylglycerophosphoglycerol, n-C14:1) (LPLIPAL2G141)
   H2O + 2-Acyl-sn-glycero-3-phosphoglycerol (n-C14:1) => Glycerophosphoglycerol + H+ + Tetradecenoate (n-C14:1)  (cytosol)

151. Lysophospholipase L2 (2-acylglycerophosphoglycerol, n-C16:0) (LPLIPAL2G160)
   2-Acyl-sn-glycero-3-phosphoglycerol (n-C16:0) + H2O => Glycerophosphoglycerol + Hexadecanoate (n-C16:0) + H+  (cytosol)

152. Lysophospholipase L2 (2-acylglycerophosphoglycerol, n-C16:1) (LPLIPAL2G161)
   2-Acyl-sn-glycero-3-phosphoglycerol (n-C16:1) + H2O => Hexadecenoate (n-C16:1) + H+ + Glycerophosphoglycerol  (cytosol)

153. Lysophospholipase L2 (2-acylglycerophosphoglycerol, n-C18:0) (LPLIPAL2G180)
   H2O + 2-Acyl-sn-glycero-3-phosphoglycerol (n-C18:0) => Glycerophosphoglycerol + H+ + Octadecanoate (n-C18:0)  (cytosol)

154. Lysophospholipase L2 (2-acylglycerophosphoglycerol, n-C18:1) (LPLIPAL2G181)
   H2O + 2-Acyl-sn-glycero-3-phosphoglycerol (n-C18:1) => Glycerophosphoglycerol + Octadecenoate (n-C18:1) + H+  (cytosol)

155. Phosphatidylglycerol phosphate phosphatase (periplasm, n-C14:0) (PGPP120pp), EC 3.1.3.27
   H2O + Phosphatidylglycerophosphate (didodecanoyl, n-C12:0) => Phosphate + Phosphatidylglycerol (didodecanoyl, n-C12:0)  (periplasm)

156. Cardiolipin synthase (periplasmic, n-C12:0) (CLPNS120pp)
   2 Phosphatidylglycerol (didodecanoyl, n-C12:0) <=> Glycerol + Cardiolipin (tetradodecanoyl, n-C12:0)  (periplasm)

157. Cardiolipin hydrolase (periplasm, n-C12:0) (CLPNH120pp)
   H2O + Cardiolipin (tetradodecanoyl, n-C12:0) => 1,2-didodecanoyl-sn-glycerol 3-phosphate + Phosphatidylglycerol (didodecanoyl, n-C12:0) + H+  (periplasm)

158. Phosphatidate phosphatase (periplasmic, n-C12:0) (PAPA120pp)
   H2O + 1,2-didodecanoyl-sn-glycerol 3-phosphate => Phosphate + 1,2-Diacyl-sn-glycerol (didodecanoyl, n-C12:0)  (periplasm)

159. Phospholipase A1 (phosphatidate, n-C12:0) (periplasm) (PLIPA1A120pp), EC 3.1.1.32
   H2O + 1,2-didodecanoyl-sn-glycerol 3-phosphate => Dodecanoate (n-C12:0) + 2-dodecanoyl-sn-glycerol 3-phosphate  (periplasm)

160. Phospholipase A2 (phosphatidate, n-C12:0) (periplasm) (PLIPA2A120pp), EC 3.1.1.4
   H2O + 1,2-didodecanoyl-sn-glycerol 3-phosphate => 1-dodecanoyl-sn-glycerol 3-phosphate + Dodecanoate (n-C12:0) + H+  (periplasm)

161. Lysophospholipase L1 (2-acylglycerophosphotidate, n-C12:0) (periplasm) (LPLIPAL1A120pp), EC 3.1.1.5
   1-dodecanoyl-sn-glycerol 3-phosphate + H2O => Glycerol 3-phosphate + Dodecanoate (n-C12:0) + H+  (periplasm)

162. Phospholipase A1 (phosphatidylglycerol, n-C12:0) (periplasm) (PLIPA1G120pp)
   H2O + Phosphatidylglycerol (didodecanoyl, n-C12:0) => Dodecanoate (n-C12:0) + H+ + 2-Acyl-sn-glycero-3-phosphoglycerol (n-C12:0)  (periplasm)

163. Phospholipase A2 (phosphatidylglycerol, n-C12:0) (periplasm) (PLIPA2G120pp)
   H2O + Phosphatidylglycerol (didodecanoyl, n-C12:0) => Dodecanoate (n-C12:0) + 1-Acyl-sn-glycero-3-phosphoglycerol (n-C12:0) + H+  (periplasm)

164. Lysophospholipase L1 (2-acylglycerophosphoglycerol, n-C12:0) (periplasm) (LPLIPAL1G120pp)
   H2O + 1-Acyl-sn-glycero-3-phosphoglycerol (n-C12:0) => Glycerophosphoglycerol + Dodecanoate (n-C12:0) + H+  (periplasm)

165. Glycerophosphodiester phosphodiesterase (Glycerophosphoglycerol) (GPDDA4pp), EC 3.1.4.46
   H2O + Glycerophosphoglycerol => Glycerol + H+ + Glycerol 3-phosphate  (periplasm)

166. Cardiolipin synthase (periplasmic, n-C14:0) (CLPNS140pp)
   2 Phosphatidylglycerol (ditetradecanoyl, n-C14:0) <=> Cardiolipin (tetratetradecanoyl, n-C14:0) + Glycerol  (periplasm)

167. Cardiolipin hydrolase (periplasm, n-C14:0) (CLPNH140pp)
   Cardiolipin (tetratetradecanoyl, n-C14:0) + H2O => 1,2-ditetradecanoyl-sn-glycerol 3-phosphate + Phosphatidylglycerol (ditetradecanoyl, n-C14:0) + H+  (periplasm)

168. Phosphatidate phosphatase (periplasmic, n-C14:0) (PAPA140pp)
   H2O + 1,2-ditetradecanoyl-sn-glycerol 3-phosphate => Phosphate + 1,2-Diacyl-sn-glycerol (ditetradecanoyl, n-C14:0)  (periplasm)

169. Phospholipase A1 (phosphatidate, n-C14:0) (periplasm) (PLIPA1A140pp), EC 3.1.1.32
   1,2-ditetradecanoyl-sn-glycerol 3-phosphate + H2O => Tetradecanoate (n-C14:0) + 2-tetradecanoyl-sn-glycerol 3-phosphate  (periplasm)

170. Phospholipase A2 (phosphatidate, n-C14:0) (periplasm) (PLIPA2A140pp), EC 3.1.1.4
   1,2-ditetradecanoyl-sn-glycerol 3-phosphate + H2O => 1-tetradecanoyl-sn-glycerol 3-phosphate + Tetradecanoate (n-C14:0) + H+  (periplasm)

171. Lysophospholipase L1 (2-acylglycerophosphotidate, n-C14:0) (periplasm) (LPLIPAL1A140pp), EC 3.1.1.5
   H2O + 1-tetradecanoyl-sn-glycerol 3-phosphate => Tetradecanoate (n-C14:0) + H+ + Glycerol 3-phosphate  (periplasm)

172. Phospholipase A1 (phosphatidylglycerol, n-C14:0) (periplasm) (PLIPA1G140pp)
   H2O + Phosphatidylglycerol (ditetradecanoyl, n-C14:0) => Tetradecanoate (n-C14:0) + H+ + 2-Acyl-sn-glycero-3-phosphoglycerol (n-C14:0)  (periplasm)

173. Phospholipase A2 (phosphatidylglycerol, n-C14:0) (periplasm) (PLIPA2G140pp)
   H2O + Phosphatidylglycerol (ditetradecanoyl, n-C14:0) => 1-Acyl-sn-glycero-3-phosphoglycerol (n-C14:0) + Tetradecanoate (n-C14:0) + H+  (periplasm)

174. Lysophospholipase L1 (2-acylglycerophosphoglycerol, n-C14:0) (periplasm) (LPLIPAL1G140pp)
   H2O + 1-Acyl-sn-glycero-3-phosphoglycerol (n-C14:0) => Glycerophosphoglycerol + H+ + Tetradecanoate (n-C14:0)  (periplasm)

175. Cardiolipin synthase (periplasmic, n-C14:1) (CLPNS141pp)
   2 Phosphatidylglycerol (ditetradec-7-enoyl, n-C14:1) <=> Cardiolipin (tetratetradec-7-enoyl, n-C14:1) + Glycerol  (periplasm)

176. Cardiolipin hydrolase (periplasm, n-C14:1) (CLPNH141pp)
   Cardiolipin (tetratetradec-7-enoyl, n-C14:1) + H2O => 1,2-ditetradec-7-enoyl-sn-glycerol 3-phosphate + Phosphatidylglycerol (ditetradec-7-enoyl, n-C14:1) + H+  (periplasm)

177. Phosphatidate phosphatase (periplasmic, n-C14:1) (PAPA141pp)
   1,2-ditetradec-7-enoyl-sn-glycerol 3-phosphate + H2O => Phosphate + 1,2-Diacyl-sn-glycerol (ditetradec-7-enoyl, n-C14:1)  (periplasm)

178. Phospholipase A1 (phosphatidate, n-C14:1) (periplasm) (PLIPA1A141pp), EC 3.1.1.32
   1,2-ditetradec-7-enoyl-sn-glycerol 3-phosphate + H2O => Tetradecenoate (n-C14:1) + 2-tetradec-7-enoyl-sn-glycerol 3-phosphate  (periplasm)

179. Phospholipase A2 (phosphatidate, n-C14:1) (periplasm) (PLIPA2A141pp), EC 3.1.1.4
   H2O + 1,2-ditetradec-7-enoyl-sn-glycerol 3-phosphate => Tetradecenoate (n-C14:1) + H+ + 1-tetradec-7-enoyl-sn-glycerol 3-phosphate  (periplasm)

180. Lysophospholipase L1 (2-acylglycerophosphotidate, n-C14:1) (periplasm) (LPLIPAL1A141pp), EC 3.1.1.5
   H2O + 1-tetradec-7-enoyl-sn-glycerol 3-phosphate => Glycerol 3-phosphate + Tetradecenoate (n-C14:1) + H+  (periplasm)

181. Phospholipase A1 (phosphatidylglycerol, n-C14:1) (periplasm) (PLIPA1G141pp)
   H2O + Phosphatidylglycerol (ditetradec-7-enoyl, n-C14:1) => 2-Acyl-sn-glycero-3-phosphoglycerol (n-C14:1) + Tetradecenoate (n-C14:1) + H+  (periplasm)

182. Phospholipase A2 (phosphatidylglycerol, n-C14:1) (periplasm) (PLIPA2G141pp)
   H2O + Phosphatidylglycerol (ditetradec-7-enoyl, n-C14:1) => Tetradecenoate (n-C14:1) + 1-Acyl-sn-glycero-3-phosphoglycerol (n-C14:1) + H+  (periplasm)

183. Lysophospholipase L1 (2-acylglycerophosphoglycerol, n-C14:1) (periplasm) (LPLIPAL1G141pp)
   H2O + 1-Acyl-sn-glycero-3-phosphoglycerol (n-C14:1) => Glycerophosphoglycerol + Tetradecenoate (n-C14:1) + H+  (periplasm)

184. Cardiolipin synthase (periplasmic, n-C16:0) (CLPNS160pp)
   2 Phosphatidylglycerol (dihexadecanoyl, n-C16:0) <=> Cardiolipin (tetrahexadecanoyl, n-C16:0) + Glycerol  (periplasm)

185. Cardiolipin hydrolase (periplasm, n-C16:0) (CLPNH160pp)
   H2O + Cardiolipin (tetrahexadecanoyl, n-C16:0) => Phosphatidylglycerol (dihexadecanoyl, n-C16:0) + 1,2-dihexadecanoyl-sn-glycerol 3-phosphate + H+  (periplasm)

186. Phosphatidate phosphatase (periplasmic, n-C16:0) (PAPA160pp), EC 3.1.3.4
   1,2-dihexadecanoyl-sn-glycerol 3-phosphate + H2O => 1,2-Diacyl-sn-glycerol (dihexadecanoyl, n-C16:0) + Phosphate  (periplasm)

187. Phospholipase A1 (phosphatidate, n-C16:0) (periplasm) (PLIPA1A160pp), EC 3.1.1.32
   H2O + 1,2-dihexadecanoyl-sn-glycerol 3-phosphate => 2-hexadecanoyl-sn-glycerol 3-phosphate + Hexadecanoate (n-C16:0)  (periplasm)

188. Phospholipase A2 (phosphatidate, n-C16:0) (periplasm) (PLIPA2A160pp), EC 3.1.1.4
   H2O + 1,2-dihexadecanoyl-sn-glycerol 3-phosphate => 1-hexadecanoyl-sn-glycerol 3-phosphate + H+ + Hexadecanoate (n-C16:0)  (periplasm)

189. Lysophospholipase L1 (2-acylglycerophosphotidate, n-C16:0) (periplasm) (LPLIPAL1A160pp), EC 3.1.1.5
   H2O + 1-hexadecanoyl-sn-glycerol 3-phosphate => Glycerol 3-phosphate + H+ + Hexadecanoate (n-C16:0)  (periplasm)

190. Apolipoprotein N-acyltransferase (phosphatidylglycerol, periplasm) (ALPATG160pp)
   Applipoprotein + Phosphatidylglycerol (dihexadecanoyl, n-C16:0) => 2-Acyl-sn-glycero-3-phosphoglycerol (n-C16:0) + Lipoprotein  (periplasm)

191. Phospholipase A1 (phosphatidylglycerol, n-C16:0) (periplasm) (PLIPA1G160pp)
   Phosphatidylglycerol (dihexadecanoyl, n-C16:0) + H2O => 2-Acyl-sn-glycero-3-phosphoglycerol (n-C16:0) + H+ + Hexadecanoate (n-C16:0)  (periplasm)

192. Phospholipase A2 (phosphatidylglycerol, n-C16:0) (periplasm) (PLIPA2G160pp)
   Phosphatidylglycerol (dihexadecanoyl, n-C16:0) + H2O => 1-Acyl-sn-glycero-3-phosphoglycerol (n-C16:0) + H+ + Hexadecanoate (n-C16:0)  (periplasm)

193. Lysophospholipase L1 (2-acylglycerophosphoglycerol, n-C16:0) (periplasm) (LPLIPAL1G160pp)
   H2O + 1-Acyl-sn-glycero-3-phosphoglycerol (n-C16:0) => Glycerophosphoglycerol + H+ + Hexadecanoate (n-C16:0)  (periplasm)

194. Cardiolipin synthase (periplasmic, n-C16:1) (CLPNS161pp)
   2 Phosphatidylglycerol (dihexadec-9-enoyl, n-C16:1) <=> Cardiolipin (tetrahexadec-9-enoyl, n-C16:1) + Glycerol  (periplasm)

195. Cardiolipin hydrolase (periplasm, n-C16:1) (CLPNH161pp)
   H2O + Cardiolipin (tetrahexadec-9-enoyl, n-C16:1) => 1,2-dihexadec-9-enoyl-sn-glycerol 3-phosphate + H+ + Phosphatidylglycerol (dihexadec-9-enoyl, n-C16:1)  (periplasm)

196. Phosphatidate phosphatase (periplasmic, n-C16:1) (PAPA161pp)
   1,2-dihexadec-9-enoyl-sn-glycerol 3-phosphate + H2O => Phosphate + 1,2-Diacyl-sn-glycerol (dihexadec-9-enoyl, n-C16:1)  (periplasm)

197. Phospholipase A1 (phosphatidate, n-C16:1) (periplasm) (PLIPA1A161pp)
   1,2-dihexadec-9-enoyl-sn-glycerol 3-phosphate + H2O => 2-hexadec-9-enoyl-sn-glycerol 3-phosphate + Hexadecenoate (n-C16:1)  (periplasm)

198. Phospholipase A2 (phosphatidate, n-C16:1) (periplasm) (PLIPA2A161pp)
   1,2-dihexadec-9-enoyl-sn-glycerol 3-phosphate + H2O => 1-hexadec-9-enoyl-sn-glycerol 3-phosphate + Hexadecenoate (n-C16:1) + H+  (periplasm)

199. Lysophospholipase L1 (2-acylglycerophosphotidate, n-C16:1) (periplasm) (LPLIPAL1A161pp)
   H2O + 1-hexadec-9-enoyl-sn-glycerol 3-phosphate => Hexadecenoate (n-C16:1) + H+ + Glycerol 3-phosphate  (periplasm)

200. Phospholipase A1 (phosphatidylglycerol, n-C16:1) (periplasm) (PLIPA1G161pp)
   Phosphatidylglycerol (dihexadec-9-enoyl, n-C16:1) + H2O => 2-Acyl-sn-glycero-3-phosphoglycerol (n-C16:1) + Hexadecenoate (n-C16:1) + H+  (periplasm)

201. Phospholipase A2 (phosphatidylglycerol, n-C16:1) (periplasm) (PLIPA2G161pp)
   Phosphatidylglycerol (dihexadec-9-enoyl, n-C16:1) + H2O => 1-Acyl-sn-glycero-3-phosphoglycerol (n-C16:1) + Hexadecenoate (n-C16:1) + H+  (periplasm)

202. Lysophospholipase L1 (2-acylglycerophosphoglycerol, n-C16:1) (periplasm) (LPLIPAL1G161pp)
   H2O + 1-Acyl-sn-glycero-3-phosphoglycerol (n-C16:1) => Hexadecenoate (n-C16:1) + Glycerophosphoglycerol + H+  (periplasm)

203. Cardiolipin synthase (periplasmic, n-C18:0) (CLPNS180pp)
   2 Phosphatidylglycerol (dioctadecanoyl, n-C18:0) <=> Cardiolipin (tetraoctadecanoyl, n-C18:0) + Glycerol  (periplasm)

204. Cardiolipin hydrolase (periplasm, n-C18:0) (CLPNH180pp)
   H2O + Cardiolipin (tetraoctadecanoyl, n-C18:0) => 1,2-dioctadecanoyl-sn-glycerol 3-phosphate + Phosphatidylglycerol (dioctadecanoyl, n-C18:0) + H+  (periplasm)

205. Phosphatidate phosphatase (periplasmic, n-C18:0) (PAPA180pp)
   H2O + 1,2-dioctadecanoyl-sn-glycerol 3-phosphate => Phosphate + 1,2-Diacyl-sn-glycerol (dioctadecanoyl, n-C18:0)  (periplasm)

206. Phospholipase A1 (phosphatidate, n-C18:0) (periplasm) (PLIPA1A180pp), EC 3.1.1.32
   1,2-dioctadecanoyl-sn-glycerol 3-phosphate + H2O => 2-octadecanoyl-sn-glycerol 3-phosphate + Octadecanoate (n-C18:0)  (periplasm)

207. Phospholipase A2 (phosphatidate, n-C18:0) (periplasm) (PLIPA2A180pp), EC 3.1.1.4
   H2O + 1,2-dioctadecanoyl-sn-glycerol 3-phosphate => Octadecanoate (n-C18:0) + 1-octadecanoyl-sn-glycerol 3-phosphate + H+  (periplasm)

208. Lysophospholipase L1 (2-acylglycerophosphotidate, n-C18:0) (periplasm) (LPLIPAL1A180pp), EC 3.1.1.5
   H2O + 1-octadecanoyl-sn-glycerol 3-phosphate => Octadecanoate (n-C18:0) + H+ + Glycerol 3-phosphate  (periplasm)

209. Phospholipase A1 (phosphatidylglycerol, n-C18:0) (periplasm) (PLIPA1G180pp)
   H2O + Phosphatidylglycerol (dioctadecanoyl, n-C18:0) => Octadecanoate (n-C18:0) + 2-Acyl-sn-glycero-3-phosphoglycerol (n-C18:0) + H+  (periplasm)

210. Phospholipase A2 (phosphatidylglycerol, n-C18:0) (periplasm) (PLIPA2G180pp)
   H2O + Phosphatidylglycerol (dioctadecanoyl, n-C18:0) => 1-Acyl-sn-glycero-3-phosphoglycerol (n-C18:0) + Octadecanoate (n-C18:0) + H+  (periplasm)

211. Lysophospholipase L1 (2-acylglycerophosphoglycerol, n-C18:0) (periplasm) (LPLIPAL1G180pp)
   1-Acyl-sn-glycero-3-phosphoglycerol (n-C18:0) + H2O => Glycerophosphoglycerol + Octadecanoate (n-C18:0) + H+  (periplasm)

212. Cardiolipin synthase (periplasmic, n-C18:1) (CLPNS181pp)
   2 Phosphatidylglycerol (dioctadec-11-enoyl, n-C18:1) <=> Cardiolipin (tetraoctadec-11-enoyl, n-C18:1) + Glycerol  (periplasm)

213. Cardiolipin hydrolase (periplasm, n-C18:1) (CLPNH181pp)
   H2O + Cardiolipin (tetraoctadec-11-enoyl, n-C18:1) => Phosphatidylglycerol (dioctadec-11-enoyl, n-C18:1) + H+ + 1,2-dioctadec-11-enoyl-sn-glycerol 3-phosphate  (periplasm)

214. Phosphatidate phosphatase (periplasmic, n-C18:1) (PAPA181pp)
   H2O + 1,2-dioctadec-11-enoyl-sn-glycerol 3-phosphate => Phosphate + 1,2-Diacyl-sn-glycerol (dioctadec-11-enoyl, n-C18:1)  (periplasm)

215. Phospholipase A1 (phosphatidate, n-C18:1) (periplasm) (PLIPA1A181pp)
   H2O + 1,2-dioctadec-11-enoyl-sn-glycerol 3-phosphate => Octadecenoate (n-C18:1) + 2-octadec-11-enoyl-sn-glycerol 3-phosphate  (periplasm)

216. Phospholipase A2 (phosphatidate, n-C18:1) (periplasm) (PLIPA2A181pp)
   H2O + 1,2-dioctadec-11-enoyl-sn-glycerol 3-phosphate => Octadecenoate (n-C18:1) + 1-octadec-11-enoyl-sn-glycerol 3-phosphate + H+  (periplasm)

217. Lysophospholipase L1 (2-acylglycerophosphotidate, n-C18:1) (periplasm) (LPLIPAL1A181pp)
   1-octadec-11-enoyl-sn-glycerol 3-phosphate + H2O => Glycerol 3-phosphate + Octadecenoate (n-C18:1) + H+  (periplasm)

218. Phospholipase A1 (phosphatidylglycerol, n-C18:1) (periplasm) (PLIPA1G181pp)
   H2O + Phosphatidylglycerol (dioctadec-11-enoyl, n-C18:1) => Octadecenoate (n-C18:1) + 2-Acyl-sn-glycero-3-phosphoglycerol (n-C18:1) + H+  (periplasm)

219. Phospholipase A2 (phosphatidylglycerol, n-C18:1) (periplasm) (PLIPA2G181pp)
   H2O + Phosphatidylglycerol (dioctadec-11-enoyl, n-C18:1) => Octadecenoate (n-C18:1) + 1-Acyl-sn-glycero-3-phosphoglycerol (n-C18:1) + H+  (periplasm)

220. Lysophospholipase L1 (2-acylglycerophosphoglycerol, n-C18:1) (periplasm) (LPLIPAL1G181pp)
   1-Acyl-sn-glycero-3-phosphoglycerol (n-C18:1) + H2O => Octadecenoate (n-C18:1) + Glycerophosphoglycerol + H+  (periplasm)

221. Phosphatidylglycerol phosphate phosphatase (periplasm, n-C14:0) (PGPP140pp)
   H2O + Phosphatidylglycerophosphate (ditetradecanoyl, n-C14:0) => Phosphate + Phosphatidylglycerol (ditetradecanoyl, n-C14:0)  (periplasm)

222. Phosphatidylglycerol phosphate phosphatase (periplasm, n-C14:1) (PGPP141pp)
   H2O + Phosphatidylglycerophosphate (ditetradec-7-enoyl, n-C14:1) => Phosphate + Phosphatidylglycerol (ditetradec-7-enoyl, n-C14:1)  (periplasm)

223. Phosphatidylglycerol phosphate phosphatase (periplasm, n-C16:0) (PGPP160pp), EC 3.1.3.27
   H2O + Phosphatidylglycerophosphate (dihexadecanoyl, n-C16:0) => Phosphate + Phosphatidylglycerol (dihexadecanoyl, n-C16:0)  (periplasm)

224. Phosphatidylglycerol phosphate phosphatase (periplasm, n-C16:1) (PGPP161pp), EC 3.1.3.27
   H2O + Phosphatidylglycerophosphate (dihexadec-9-enoyl, n-C16:1) => Phosphate + Phosphatidylglycerol (dihexadec-9-enoyl, n-C16:1)  (periplasm)

225. Phosphatidylglycerol phosphate phosphatase (periplasm, n-C18:0) (PGPP180pp), EC 3.1.3.27
   H2O + Phosphatidylglycerophosphate (dioctadecanoyl, n-C18:0) => Phosphate + Phosphatidylglycerol (dioctadecanoyl, n-C18:0)  (periplasm)

226. Phosphatidylglycerol phosphate phosphatase (periplasm, n-C18:1) (PGPP181pp), EC 3.1.3.27
   H2O + Phosphatidylglycerophosphate (dioctadec-11-enoyl, n-C18:1) => Phosphate + Phosphatidylglycerol (dioctadec-11-enoyl, n-C18:1)  (periplasm)

227. Phospholipase A1 (phosphatidylethanolamine, n-C12:0) (periplasm) (PLIPA1E120pp)
   Phosphatidylethanolamine (didodecanoyl, n-C12:0) + H2O => 2-Acyl-sn-glycero-3-phosphoethanolamine (n-C12:0) + Dodecanoate (n-C12:0) + H+  (periplasm)

228. Phospholipase A1 (phosphatidylethanolamine, n-C14:0) (periplasm) (PLIPA1E140pp)
   H2O + Phosphatidylethanolamine (ditetradecanoyl, n-C14:0) => Tetradecanoate (n-C14:0) + H+ + 2-Acyl-sn-glycero-3-phosphoethanolamine (n-C14:0)  (periplasm)

229. Phospholipase A1 (phosphatidylethanolamine, n-C14:1) (periplasm) (PLIPA1E141pp)
   H2O + Phosphatidylethanolamine (ditetradec-7-enoyl, n-C14:1) => Tetradecenoate (n-C14:1) + 2-Acyl-sn-glycero-3-phosphoethanolamine (n-C14:1) + H+  (periplasm)

230. Phospholipase A1 (phosphatidylethanolamine, n-C16:0) (periplasm) (PLIPA1E160pp), EC 3.1.1.32
   H2O + Phosphatidylethanolamine (dihexadecanoyl, n-C16:0) => 2-Acyl-sn-glycero-3-phosphoethanolamine (n-C16:0) + H+ + Hexadecanoate (n-C16:0)  (periplasm)

231. Phospholipase A1 (phosphatidylethanolamine, n-C16:1) (periplasm) (PLIPA1E161pp)
   H2O + Phosphatidylethanolamine (dihexadec-9enoyl, n-C16:1) => Hexadecenoate (n-C16:1) + 2-Acyl-sn-glycero-3-phosphoethanolamine (n-C16:1) + H+  (periplasm)

232. Phospholipase A1 (phosphatidylethanolamine, n-C18:0) (periplasm) (PLIPA1E180pp), EC 3.1.1.32
   Phosphatidylethanolamine (dioctadecanoyl, n-C18:0) + H2O => 2-Acyl-sn-glycero-3-phosphoethanolamine (n-C18:0) + Octadecanoate (n-C18:0) + H+  (periplasm)

233. Phospholipase A1 (phosphatidylethanolamine, n-C18:1) (periplasm) (PLIPA1E181pp)
   H2O + Phosphatidylethanolamine (dioctadec-11-enoyl, n-C18:1) => Octadecenoate (n-C18:1) + 2-Acyl-sn-glycero-3-phosphoethanolamine (n-C18:1) + H+  (periplasm)

234. Phospholipase A2 (phosphatidylethanolamine, n-C12:0) (periplasm) (PLIPA2E120pp)
   H2O + Phosphatidylethanolamine (didodecanoyl, n-C12:0) => Dodecanoate (n-C12:0) + 1-Acyl-sn-glycero-3-phosphoethanolamine (n-C12:0) + H+  (periplasm)

235. Lysophospholipase L1 (2-acylglycerophosphoethanolamine, n-C12:0) (periplasm) (LPLIPAL1E120pp)
   H2O + 1-Acyl-sn-glycero-3-phosphoethanolamine (n-C12:0) => Sn-Glycero-3-phosphoethanolamine + H+ + Dodecanoate (n-C12:0)  (periplasm)

236. Glycerophosphodiester phosphodiesterase (Glycerophosphoethanolamine) (GPDDA2pp), EC 3.1.4.2, 3.1.4.46
   H2O + Sn-Glycero-3-phosphoethanolamine => Ethanolamine + H+ + Glycerol 3-phosphate  (periplasm)

237. Phospholipase A2 (phosphatidylethanolamine, n-C14:0) (periplasm) (PLIPA2E140pp)
   H2O + Phosphatidylethanolamine (ditetradecanoyl, n-C14:0) => Tetradecanoate (n-C14:0) + 1-Acyl-sn-glycero-3-phosphoethanolamine (n-C14:0) + H+  (periplasm)

238. Lysophospholipase L1 (2-acylglycerophosphoethanolamine, n-C14:0) (periplasm) (LPLIPAL1E140pp)
   H2O + 1-Acyl-sn-glycero-3-phosphoethanolamine (n-C14:0) => Sn-Glycero-3-phosphoethanolamine + H+ + Tetradecanoate (n-C14:0)  (periplasm)

239. Phospholipase A2 (phosphatidylethanolamine, n-C14:1) (periplasm) (PLIPA2E141pp)
   H2O + Phosphatidylethanolamine (ditetradec-7-enoyl, n-C14:1) => Tetradecenoate (n-C14:1) + H+ + 1-Acyl-sn-glycero-3-phosphoethanolamine (n-C14:1)  (periplasm)

240. Lysophospholipase L1 (2-acylglycerophosphoethanolamine, n-C14:1) (periplasm) (LPLIPAL1E141pp)
   H2O + 1-Acyl-sn-glycero-3-phosphoethanolamine (n-C14:1) => Tetradecenoate (n-C14:1) + Sn-Glycero-3-phosphoethanolamine + H+  (periplasm)

241. Phospholipase A2 (phosphatidylethanolamine, n-C16:0) (periplasm) (PLIPA2E160pp)
   H2O + Phosphatidylethanolamine (dihexadecanoyl, n-C16:0) => 1-Acyl-sn-glycero-3-phosphoethanolamine (n-C16:0) + H+ + Hexadecanoate (n-C16:0)  (periplasm)

242. Lysophospholipase L1 (2-acylglycerophosphoethanolamine, n-C16:0) (periplasm) (LPLIPAL1E160pp)
   1-Acyl-sn-glycero-3-phosphoethanolamine (n-C16:0) + H2O => Sn-Glycero-3-phosphoethanolamine + H+ + Hexadecanoate (n-C16:0)  (periplasm)

243. Phospholipase A2 (phosphatidylethanolamine, n-C16:1) (periplasm) (PLIPA2E161pp)
   H2O + Phosphatidylethanolamine (dihexadec-9enoyl, n-C16:1) => 1-Acyl-sn-glycero-3-phosphoethanolamine (n-C16:1) + Hexadecenoate (n-C16:1) + H+  (periplasm)

244. Lysophospholipase L1 (2-acylglycerophosphoethanolamine, n-C16:1) (periplasm) (LPLIPAL1E161pp)
   1-Acyl-sn-glycero-3-phosphoethanolamine (n-C16:1) + H2O => Hexadecenoate (n-C16:1) + Sn-Glycero-3-phosphoethanolamine + H+  (periplasm)

245. Phospholipase A2 (phosphatidylethanolamine, n-C18:0) (periplasm) (PLIPA2E180pp)
   Phosphatidylethanolamine (dioctadecanoyl, n-C18:0) + H2O => 1-Acyl-sn-glycero-3-phosphoethanolamine (n-C18:0) + Octadecanoate (n-C18:0) + H+  (periplasm)

246. Lysophospholipase L1 (2-acylglycerophosphoethanolamine, n-C18:0) (periplasm) (LPLIPAL1E180pp)
   H2O + 1-Acyl-sn-glycero-3-phosphoethanolamine (n-C18:0) => Sn-Glycero-3-phosphoethanolamine + Octadecanoate (n-C18:0) + H+  (periplasm)

247. Phospholipase A2 (phosphatidylethanolamine, n-C18:1) (periplasm) (PLIPA2E181pp)
   Phosphatidylethanolamine (dioctadec-11-enoyl, n-C18:1) + H2O => Octadecenoate (n-C18:1) + 1-Acyl-sn-glycero-3-phosphoethanolamine (n-C18:1) + H+  (periplasm)

248. Lysophospholipase L1 (2-acylglycerophosphoethanolamine, n-C18:1) (periplasm) (LPLIPAL1E181pp)
   H2O + 1-Acyl-sn-glycero-3-phosphoethanolamine (n-C18:1) => Octadecenoate (n-C18:1) + Sn-Glycero-3-phosphoethanolamine + H+  (periplasm)